. (ModelSEED/MicrobiomeNotebooks): Pentose phosphate pathway
Organism: Akkermansia muciniphila
7 reactions and 5 genes.
The model file names no subsystems; reactions are grouped by the subsystem or pathway that their identifiers have in BiGG, VMH, KEGG or MetaCyc, so a group may be only a fragment of its pathway.

- ATP + D-Ribose → ADP + H+ + ribose-5-phosphate in the cytosol. ATP:D-ribose 5-phosphotransferase (EC 2.7.1.15), encoded by IKGMED_09880.
- ribose-5-phosphate ⇌ D-Ribulose5-phosphate in the cytosol. D-ribose-5-phosphate aldose-ketose-isomerase (EC 5.3.1.6), encoded by IKGMED_08380.
- D-Ribulose5-phosphate ⇌ D-Xylulose5-phosphate in the cytosol. D-Ribulose-5-phosphate 3-epimerase (EC 5.1.3.1), encoded by IKGMED_08500.
- Glyceraldehyde3-phosphate + Sedoheptulose7-phosphate ⇌ ribose-5-phosphate + D-Xylulose5-phosphate in the cytosol. Sedoheptulose-7-phosphate:D-glyceraldehyde-3-phosphate glycolaldehyde transferase (EC 2.2.1.1), encoded by IKGMED_02750.
- ATP + ribose-5-phosphate ⇌ AMP + H+ + PRPP in the cytosol. ATP:D-ribose-5-phosphate diphosphotransferase (EC 2.7.6.1), encoded by IKGMED_07580.
- ADP + H+ + deoxyribose-5-phosphate ⇌ ATP + Thyminose in the cytosol. Deoxyribokinase (EC 2.7.1.15), encoded by IKGMED_09880.
- D-fructose-6-phosphate + D-Erythrose4-phosphate → Glyceraldehyde3-phosphate + Sedoheptulose7-phosphate in the cytosol. sedoheptulose-7-phosphate:D-glyceraldehyde-3-phosphate glyceronetransferase (EC 2.2.1.2), no gene assigned.